One subsystem of PJ (cumbof/muODE), a genome-scale metabolic model of an organism or community that the file does not name: 8 reactions and 2 genes.

1. Acetoin:NAD+ oxidoreductase, EC 1.1.1.303
   NAD + ACTN <=> H+ + NADH + DTYL  (cytosol)
   Genes: CP102285_1_1451

2. pyruvate:pyruvate acetaldehydetransferase (decarboxylating), EC 2.2.1.6
   H+ + 2 Pyruvate => CO2 + ALCTT  (cytosol)
   Genes: CP102285_1_2560

3. 2-Acetolactate pyruvate-lyase (carboxylating), EC 2.2.1.6
   ALCTT + TPP <=> Pyruvate + 2-Hydroxyethyl-ThPP  (cytosol)
   Genes: CP102285_1_2560

4. pyruvate:thiamin diphosphate acetaldehydetransferase (decarboxylating), EC 2.2.1.6
   H+ + Pyruvate + TPP => CO2 + 2-Hydroxyethyl-ThPP  (cytosol)
   Genes: CP102285_1_2560

5. (S)-2-Aceto-2-hydroxybutanoate pyruvate-lyase (carboxylating), EC 2.2.1.6
   2-Hydroxyethyl-ThPP + 2-Oxobutyrate <=> TPP + 2-Aceto-2-hydroxybutanoate  (cytosol)
   Genes: CP102285_1_2560

6. (S)-2-Acetolactate pyruvate-lyase (carboxylating), EC 2.2.1.6
   TPP + (2S)-2-hydroxy-2-methyl-3-oxobutanoate <=> Pyruvate + 2-Hydroxyethyl-ThPP  (cytosol)
   Genes: CP102285_1_2560

7. pyruvate:2-oxobutanoate acetaldehydetransferase (decarboxylating), EC 2.2.1.6
   H+ + Pyruvate + 2-Oxobutyrate => CO2 + 2-Aceto-2-hydroxybutanoate  (cytosol)
   Genes: CP102285_1_2560

8. pyruvate:pyruvate acetaldehydetransferase (decarboxylating), EC 2.2.1.6
   H+ + 2 Pyruvate => CO2 + (2S)-2-hydroxy-2-methyl-3-oxobutanoate  (cytosol)
   Genes: CP102285_1_2560

Subsystem: pyruvate fermentation to (S)-acetoin